Sphingoglycolipid metabolism in Saccharomyces cerevisiae S288C
Subsystem of The Consensus Genome-Scale Metabolic Model of Yeast (hongzhonglu/digital_cell_course), a genome-scale metabolic model of Saccharomyces cerevisiae S288C. It holds 80 reactions and 1 gene.

1. inositolphosphotransferase (PI (1-16:0, 2-16:1) MIPC-A (C24)) (r_3348), EC 2.-.-.-
   mannosylinositol phosphorylceramide A (C24) [Golgi] + 1-phosphatidyl-1D-myo-inositol (1-16:0, 2-16:1) [Golgi membrane] → inositol phosphomannosylinositol phosphoceramide A (C24) [Golgi] + diglyceride (1-16:0, 2-16:1) [Golgi membrane]
   Genes: IPT1 [YDR072C]
   Evidence: PMID 18296751, 9368028

2. inositolphosphotransferase (PI (1-16:1, 2-16:1) MIPC-A (C24)) (r_3349), EC 2.-.-.-
   mannosylinositol phosphorylceramide A (C24) [Golgi] + 1-phosphatidyl-1D-myo-inositol (1-16:1, 2-16:1) [Golgi membrane] → inositol phosphomannosylinositol phosphoceramide A (C24) [Golgi] + diglyceride (1-16:1, 2-16:1) [Golgi membrane]
   Genes: IPT1 [YDR072C]
   Evidence: PMID 18296751, 9368028

3. inositolphosphotransferase (PI (1-18:0, 2-16:1) MIPC-A (C24)) (r_3350), EC 2.-.-.-
   mannosylinositol phosphorylceramide A (C24) [Golgi] + 1-phosphatidyl-1D-myo-inositol (1-18:0, 2-16:1) [Golgi membrane] → inositol phosphomannosylinositol phosphoceramide A (C24) [Golgi] + diglyceride (1-18:0, 2-16:1) [Golgi membrane]
   Genes: IPT1 [YDR072C]
   Evidence: PMID 18296751, 9368028

4. inositolphosphotransferase (PI (1-18:1, 2-16:1) MIPC-A (C24)) (r_3351), EC 2.-.-.-
   mannosylinositol phosphorylceramide A (C24) [Golgi] + 1-phosphatidyl-1D-myo-inositol (1-18:1, 2-16:1) [Golgi membrane] → inositol phosphomannosylinositol phosphoceramide A (C24) [Golgi] + diglyceride (1-18:1, 2-16:1) [Golgi membrane]
   Genes: IPT1 [YDR072C]
   Evidence: PMID 18296751, 9368028

5. inositolphosphotransferase (PI (1-16:0, 2-18:1) MIPC-A (C24)) (r_3352), EC 2.-.-.-
   mannosylinositol phosphorylceramide A (C24) [Golgi] + 1-phosphatidyl-1D-myo-inositol (1-16:0, 2-18:1) [Golgi membrane] → inositol phosphomannosylinositol phosphoceramide A (C24) [Golgi] + diglyceride (1-16:0, 2-18:1) [Golgi membrane]
   Genes: IPT1 [YDR072C]
   Evidence: PMID 18296751, 9368028

6. inositolphosphotransferase (PI (1-16:1, 2-18:1) MIPC-A (C24)) (r_3353), EC 2.-.-.-
   mannosylinositol phosphorylceramide A (C24) [Golgi] + 1-phosphatidyl-1D-myo-inositol (1-16:1, 2-18:1) [Golgi membrane] → inositol phosphomannosylinositol phosphoceramide A (C24) [Golgi] + diglyceride (1-16:1, 2-18:1) [Golgi membrane]
   Genes: IPT1 [YDR072C]
   Evidence: PMID 18296751, 9368028

7. inositolphosphotransferase (PI (1-18:0, 2-18:1) MIPC-A (C24)) (r_3354), EC 2.-.-.-
   mannosylinositol phosphorylceramide A (C24) [Golgi] + 1-phosphatidyl-1D-myo-inositol (1-18:0, 2-18:1) [Golgi membrane] → inositol phosphomannosylinositol phosphoceramide A (C24) [Golgi] + diglyceride (1-18:0, 2-18:1) [Golgi membrane]
   Genes: IPT1 [YDR072C]
   Evidence: PMID 18296751, 9368028

8. inositolphosphotransferase (PI (1-18:1, 2-18:1) MIPC-A (C24)) (r_3355), EC 2.-.-.-
   mannosylinositol phosphorylceramide A (C24) [Golgi] + 1-phosphatidyl-1D-myo-inositol (1-18:1, 2-18:1) [Golgi membrane] → inositol phosphomannosylinositol phosphoceramide A (C24) [Golgi] + diglyceride (1-18:1, 2-18:1) [Golgi membrane]
   Genes: IPT1 [YDR072C]
   Evidence: PMID 18296751, 9368028

9. inositolphosphotransferase (PI (1-16:0, 2-16:1) MIPC-A (C26)) (r_3356), EC 2.-.-.-
   mannosylinositol phosphorylceramide A (C26) [Golgi] + 1-phosphatidyl-1D-myo-inositol (1-16:0, 2-16:1) [Golgi membrane] → inositol phosphomannosylinositol phosphoceramide A (C26) [Golgi] + diglyceride (1-16:0, 2-16:1) [Golgi membrane]
   Genes: IPT1 [YDR072C]
   Evidence: PMID 18296751, 9368028

10. inositolphosphotransferase (PI (1-16:1, 2-16:1) MIPC-A (C26)) (r_3357), EC 2.-.-.-
   mannosylinositol phosphorylceramide A (C26) [Golgi] + 1-phosphatidyl-1D-myo-inositol (1-16:1, 2-16:1) [Golgi membrane] → inositol phosphomannosylinositol phosphoceramide A (C26) [Golgi] + diglyceride (1-16:1, 2-16:1) [Golgi membrane]
   Genes: IPT1 [YDR072C]
   Evidence: PMID 18296751, 9368028

11. inositolphosphotransferase (PI (1-18:0, 2-16:1) MIPC-A (C26)) (r_3358), EC 2.-.-.-
   mannosylinositol phosphorylceramide A (C26) [Golgi] + 1-phosphatidyl-1D-myo-inositol (1-18:0, 2-16:1) [Golgi membrane] → inositol phosphomannosylinositol phosphoceramide A (C26) [Golgi] + diglyceride (1-18:0, 2-16:1) [Golgi membrane]
   Genes: IPT1 [YDR072C]
   Evidence: PMID 18296751, 9368028

12. inositolphosphotransferase (PI (1-18:1, 2-16:1) MIPC-A (C26)) (r_3359), EC 2.-.-.-
   mannosylinositol phosphorylceramide A (C26) [Golgi] + 1-phosphatidyl-1D-myo-inositol (1-18:1, 2-16:1) [Golgi membrane] → inositol phosphomannosylinositol phosphoceramide A (C26) [Golgi] + diglyceride (1-18:1, 2-16:1) [Golgi membrane]
   Genes: IPT1 [YDR072C]
   Evidence: PMID 18296751, 9368028

13. inositolphosphotransferase (PI (1-16:0, 2-18:1) MIPC-A (C26)) (r_3360), EC 2.-.-.-
   mannosylinositol phosphorylceramide A (C26) [Golgi] + 1-phosphatidyl-1D-myo-inositol (1-16:0, 2-18:1) [Golgi membrane] → inositol phosphomannosylinositol phosphoceramide A (C26) [Golgi] + diglyceride (1-16:0, 2-18:1) [Golgi membrane]
   Genes: IPT1 [YDR072C]
   Evidence: PMID 18296751, 9368028

14. inositolphosphotransferase (PI (1-16:1, 2-18:1) MIPC-A (C26)) (r_3361), EC 2.-.-.-
   mannosylinositol phosphorylceramide A (C26) [Golgi] + 1-phosphatidyl-1D-myo-inositol (1-16:1, 2-18:1) [Golgi membrane] → inositol phosphomannosylinositol phosphoceramide A (C26) [Golgi] + diglyceride (1-16:1, 2-18:1) [Golgi membrane]
   Genes: IPT1 [YDR072C]
   Evidence: PMID 18296751, 9368028

15. inositolphosphotransferase (PI (1-18:0, 2-18:1) MIPC-A (C26)) (r_3362), EC 2.-.-.-
   mannosylinositol phosphorylceramide A (C26) [Golgi] + 1-phosphatidyl-1D-myo-inositol (1-18:0, 2-18:1) [Golgi membrane] → inositol phosphomannosylinositol phosphoceramide A (C26) [Golgi] + diglyceride (1-18:0, 2-18:1) [Golgi membrane]
   Genes: IPT1 [YDR072C]
   Evidence: PMID 18296751, 9368028

16. inositolphosphotransferase (PI (1-18:1, 2-18:1) MIPC-A (C26)) (r_3363), EC 2.-.-.-
   mannosylinositol phosphorylceramide A (C26) [Golgi] + 1-phosphatidyl-1D-myo-inositol (1-18:1, 2-18:1) [Golgi membrane] → inositol phosphomannosylinositol phosphoceramide A (C26) [Golgi] + diglyceride (1-18:1, 2-18:1) [Golgi membrane]
   Genes: IPT1 [YDR072C]
   Evidence: PMID 18296751, 9368028

17. inositolphosphotransferase (PI (1-16:0, 2-16:1) MIPC-B' (C24)) (r_3364), EC 2.-.-.-
   mannosylinositol phosphorylceramide B' (C24) [Golgi] + 1-phosphatidyl-1D-myo-inositol (1-16:0, 2-16:1) [Golgi membrane] → inositol phosphomannosylinositol phosphoceramide B' (C24) [Golgi] + diglyceride (1-16:0, 2-16:1) [Golgi membrane]
   Genes: IPT1 [YDR072C]
   Evidence: PMID 18296751, 9368028

18. inositolphosphotransferase (PI (1-16:1, 2-16:1) MIPC-B' (C24)) (r_3365), EC 2.-.-.-
   mannosylinositol phosphorylceramide B' (C24) [Golgi] + 1-phosphatidyl-1D-myo-inositol (1-16:1, 2-16:1) [Golgi membrane] → inositol phosphomannosylinositol phosphoceramide B' (C24) [Golgi] + diglyceride (1-16:1, 2-16:1) [Golgi membrane]
   Genes: IPT1 [YDR072C]
   Evidence: PMID 18296751, 9368028

19. inositolphosphotransferase (PI (1-18:0, 2-16:1) MIPC-B' (C24)) (r_3366), EC 2.-.-.-
   mannosylinositol phosphorylceramide B' (C24) [Golgi] + 1-phosphatidyl-1D-myo-inositol (1-18:0, 2-16:1) [Golgi membrane] → inositol phosphomannosylinositol phosphoceramide B' (C24) [Golgi] + diglyceride (1-18:0, 2-16:1) [Golgi membrane]
   Genes: IPT1 [YDR072C]
   Evidence: PMID 18296751, 9368028

20. inositolphosphotransferase (PI (1-18:1, 2-16:1) MIPC-B' (C24)) (r_3367), EC 2.-.-.-
   mannosylinositol phosphorylceramide B' (C24) [Golgi] + 1-phosphatidyl-1D-myo-inositol (1-18:1, 2-16:1) [Golgi membrane] → inositol phosphomannosylinositol phosphoceramide B' (C24) [Golgi] + diglyceride (1-18:1, 2-16:1) [Golgi membrane]
   Genes: IPT1 [YDR072C]
   Evidence: PMID 18296751, 9368028

21. inositolphosphotransferase (PI (1-16:0, 2-18:1) MIPC-B' (C24)) (r_3368), EC 2.-.-.-
   mannosylinositol phosphorylceramide B' (C24) [Golgi] + 1-phosphatidyl-1D-myo-inositol (1-16:0, 2-18:1) [Golgi membrane] → inositol phosphomannosylinositol phosphoceramide B' (C24) [Golgi] + diglyceride (1-16:0, 2-18:1) [Golgi membrane]
   Genes: IPT1 [YDR072C]
   Evidence: PMID 18296751, 9368028

22. inositolphosphotransferase (PI (1-16:1, 2-18:1) MIPC-B' (C24)) (r_3369), EC 2.-.-.-
   mannosylinositol phosphorylceramide B' (C24) [Golgi] + 1-phosphatidyl-1D-myo-inositol (1-16:1, 2-18:1) [Golgi membrane] → inositol phosphomannosylinositol phosphoceramide B' (C24) [Golgi] + diglyceride (1-16:1, 2-18:1) [Golgi membrane]
   Genes: IPT1 [YDR072C]
   Evidence: PMID 18296751, 9368028

23. inositolphosphotransferase (PI (1-18:0, 2-18:1) MIPC-B' (C24)) (r_3370), EC 2.-.-.-
   mannosylinositol phosphorylceramide B' (C24) [Golgi] + 1-phosphatidyl-1D-myo-inositol (1-18:0, 2-18:1) [Golgi membrane] → inositol phosphomannosylinositol phosphoceramide B' (C24) [Golgi] + diglyceride (1-18:0, 2-18:1) [Golgi membrane]
   Genes: IPT1 [YDR072C]
   Evidence: PMID 18296751, 9368028

24. inositolphosphotransferase (PI (1-18:1, 2-18:1) MIPC-B' (C24)) (r_3371), EC 2.-.-.-
   mannosylinositol phosphorylceramide B' (C24) [Golgi] + 1-phosphatidyl-1D-myo-inositol (1-18:1, 2-18:1) [Golgi membrane] → inositol phosphomannosylinositol phosphoceramide B' (C24) [Golgi] + diglyceride (1-18:1, 2-18:1) [Golgi membrane]
   Genes: IPT1 [YDR072C]
   Evidence: PMID 18296751, 9368028

25. inositolphosphotransferase (PI (1-16:0, 2-16:1) MIPC-B' (C26)) (r_3372), EC 2.-.-.-
   mannosylinositol phosphorylceramide B' (C26) [Golgi] + 1-phosphatidyl-1D-myo-inositol (1-16:0, 2-16:1) [Golgi membrane] → inositol phosphomannosylinositol phosphoceramide B' (C26) [Golgi] + diglyceride (1-16:0, 2-16:1) [Golgi membrane]
   Genes: IPT1 [YDR072C]
   Evidence: PMID 18296751, 9368028

26. inositolphosphotransferase (PI (1-16:1, 2-16:1) MIPC-B' (C26)) (r_3373), EC 2.-.-.-
   mannosylinositol phosphorylceramide B' (C26) [Golgi] + 1-phosphatidyl-1D-myo-inositol (1-16:1, 2-16:1) [Golgi membrane] → inositol phosphomannosylinositol phosphoceramide B' (C26) [Golgi] + diglyceride (1-16:1, 2-16:1) [Golgi membrane]
   Genes: IPT1 [YDR072C]
   Evidence: PMID 18296751, 9368028

27. inositolphosphotransferase (PI (1-18:0, 2-16:1) MIPC-B' (C26)) (r_3374), EC 2.-.-.-
   mannosylinositol phosphorylceramide B' (C26) [Golgi] + 1-phosphatidyl-1D-myo-inositol (1-18:0, 2-16:1) [Golgi membrane] → inositol phosphomannosylinositol phosphoceramide B' (C26) [Golgi] + diglyceride (1-18:0, 2-16:1) [Golgi membrane]
   Genes: IPT1 [YDR072C]
   Evidence: PMID 18296751, 9368028

28. inositolphosphotransferase (PI (1-18:1, 2-16:1) MIPC-B' (C26)) (r_3375), EC 2.-.-.-
   mannosylinositol phosphorylceramide B' (C26) [Golgi] + 1-phosphatidyl-1D-myo-inositol (1-18:1, 2-16:1) [Golgi membrane] → inositol phosphomannosylinositol phosphoceramide B' (C26) [Golgi] + diglyceride (1-18:1, 2-16:1) [Golgi membrane]
   Genes: IPT1 [YDR072C]
   Evidence: PMID 18296751, 9368028

29. inositolphosphotransferase (PI (1-16:0, 2-18:1) MIPC-B' (C26)) (r_3376), EC 2.-.-.-
   mannosylinositol phosphorylceramide B' (C26) [Golgi] + 1-phosphatidyl-1D-myo-inositol (1-16:0, 2-18:1) [Golgi membrane] → inositol phosphomannosylinositol phosphoceramide B' (C26) [Golgi] + diglyceride (1-16:0, 2-18:1) [Golgi membrane]
   Genes: IPT1 [YDR072C]
   Evidence: PMID 18296751, 9368028

30. inositolphosphotransferase (PI (1-16:1, 2-18:1) MIPC-B' (C26)) (r_3377), EC 2.-.-.-
   mannosylinositol phosphorylceramide B' (C26) [Golgi] + 1-phosphatidyl-1D-myo-inositol (1-16:1, 2-18:1) [Golgi membrane] → inositol phosphomannosylinositol phosphoceramide B' (C26) [Golgi] + diglyceride (1-16:1, 2-18:1) [Golgi membrane]
   Genes: IPT1 [YDR072C]
   Evidence: PMID 18296751, 9368028

31. inositolphosphotransferase (PI (1-18:0, 2-18:1) MIPC-B' (C26)) (r_3378), EC 2.-.-.-
   mannosylinositol phosphorylceramide B' (C26) [Golgi] + 1-phosphatidyl-1D-myo-inositol (1-18:0, 2-18:1) [Golgi membrane] → inositol phosphomannosylinositol phosphoceramide B' (C26) [Golgi] + diglyceride (1-18:0, 2-18:1) [Golgi membrane]
   Genes: IPT1 [YDR072C]
   Evidence: PMID 18296751, 9368028

32. inositolphosphotransferase (PI (1-18:1, 2-18:1) MIPC-B' (C26)) (r_3379), EC 2.-.-.-
   mannosylinositol phosphorylceramide B' (C26) [Golgi] + 1-phosphatidyl-1D-myo-inositol (1-18:1, 2-18:1) [Golgi membrane] → inositol phosphomannosylinositol phosphoceramide B' (C26) [Golgi] + diglyceride (1-18:1, 2-18:1) [Golgi membrane]
   Genes: IPT1 [YDR072C]
   Evidence: PMID 18296751, 9368028

33. inositolphosphotransferase (PI (1-16:0, 2-16:1) MIPC-B (C24)) (r_3380), EC 2.-.-.-
   mannosylinositol phosphorylceramide B (C24) [Golgi] + 1-phosphatidyl-1D-myo-inositol (1-16:0, 2-16:1) [Golgi membrane] → inositol phosphomannosylinositol phosphoceramide B (C24) [Golgi] + diglyceride (1-16:0, 2-16:1) [Golgi membrane]
   Genes: IPT1 [YDR072C]
   Evidence: PMID 18296751, 9368028

34. inositolphosphotransferase (PI (1-16:1, 2-16:1) MIPC-B (C24)) (r_3381), EC 2.-.-.-
   mannosylinositol phosphorylceramide B (C24) [Golgi] + 1-phosphatidyl-1D-myo-inositol (1-16:1, 2-16:1) [Golgi membrane] → inositol phosphomannosylinositol phosphoceramide B (C24) [Golgi] + diglyceride (1-16:1, 2-16:1) [Golgi membrane]
   Genes: IPT1 [YDR072C]
   Evidence: PMID 18296751, 9368028

35. inositolphosphotransferase (PI (1-18:0, 2-16:1) MIPC-B (C24)) (r_3382), EC 2.-.-.-
   mannosylinositol phosphorylceramide B (C24) [Golgi] + 1-phosphatidyl-1D-myo-inositol (1-18:0, 2-16:1) [Golgi membrane] → inositol phosphomannosylinositol phosphoceramide B (C24) [Golgi] + diglyceride (1-18:0, 2-16:1) [Golgi membrane]
   Genes: IPT1 [YDR072C]
   Evidence: PMID 18296751, 9368028

36. inositolphosphotransferase (PI (1-18:1, 2-16:1) MIPC-B (C24)) (r_3383), EC 2.-.-.-
   mannosylinositol phosphorylceramide B (C24) [Golgi] + 1-phosphatidyl-1D-myo-inositol (1-18:1, 2-16:1) [Golgi membrane] → inositol phosphomannosylinositol phosphoceramide B (C24) [Golgi] + diglyceride (1-18:1, 2-16:1) [Golgi membrane]
   Genes: IPT1 [YDR072C]
   Evidence: PMID 18296751, 9368028

37. inositolphosphotransferase (PI (1-16:0, 2-18:1) MIPC-B (C24)) (r_3384), EC 2.-.-.-
   mannosylinositol phosphorylceramide B (C24) [Golgi] + 1-phosphatidyl-1D-myo-inositol (1-16:0, 2-18:1) [Golgi membrane] → inositol phosphomannosylinositol phosphoceramide B (C24) [Golgi] + diglyceride (1-16:0, 2-18:1) [Golgi membrane]
   Genes: IPT1 [YDR072C]
   Evidence: PMID 18296751, 9368028

38. inositolphosphotransferase (PI (1-16:1, 2-18:1) MIPC-B (C24)) (r_3385), EC 2.-.-.-
   mannosylinositol phosphorylceramide B (C24) [Golgi] + 1-phosphatidyl-1D-myo-inositol (1-16:1, 2-18:1) [Golgi membrane] → inositol phosphomannosylinositol phosphoceramide B (C24) [Golgi] + diglyceride (1-16:1, 2-18:1) [Golgi membrane]
   Genes: IPT1 [YDR072C]
   Evidence: PMID 18296751, 9368028

39. inositolphosphotransferase (PI (1-18:0, 2-18:1) MIPC-B (C24)) (r_3386), EC 2.-.-.-
   mannosylinositol phosphorylceramide B (C24) [Golgi] + 1-phosphatidyl-1D-myo-inositol (1-18:0, 2-18:1) [Golgi membrane] → inositol phosphomannosylinositol phosphoceramide B (C24) [Golgi] + diglyceride (1-18:0, 2-18:1) [Golgi membrane]
   Genes: IPT1 [YDR072C]
   Evidence: PMID 18296751, 9368028

40. inositolphosphotransferase (PI (1-18:1, 2-18:1) MIPC-B (C24)) (r_3387), EC 2.-.-.-
   mannosylinositol phosphorylceramide B (C24) [Golgi] + 1-phosphatidyl-1D-myo-inositol (1-18:1, 2-18:1) [Golgi membrane] → inositol phosphomannosylinositol phosphoceramide B (C24) [Golgi] + diglyceride (1-18:1, 2-18:1) [Golgi membrane]
   Genes: IPT1 [YDR072C]
   Evidence: PMID 18296751, 9368028

41. inositolphosphotransferase (PI (1-16:0, 2-16:1) MIPC-B (C26)) (r_3388), EC 2.-.-.-
   mannosylinositol phosphorylceramide B (C26) [Golgi] + 1-phosphatidyl-1D-myo-inositol (1-16:0, 2-16:1) [Golgi membrane] → inositol phosphomannosylinositol phosphoceramide B (C26) [Golgi] + diglyceride (1-16:0, 2-16:1) [Golgi membrane]
   Genes: IPT1 [YDR072C]
   Evidence: PMID 18296751, 9368028

42. inositolphosphotransferase (PI (1-16:1, 2-16:1) MIPC-B (C26)) (r_3389), EC 2.-.-.-
   mannosylinositol phosphorylceramide B (C26) [Golgi] + 1-phosphatidyl-1D-myo-inositol (1-16:1, 2-16:1) [Golgi membrane] → inositol phosphomannosylinositol phosphoceramide B (C26) [Golgi] + diglyceride (1-16:1, 2-16:1) [Golgi membrane]
   Genes: IPT1 [YDR072C]
   Evidence: PMID 18296751, 9368028

43. inositolphosphotransferase (PI (1-18:0, 2-16:1) MIPC-B (C26)) (r_3390), EC 2.-.-.-
   mannosylinositol phosphorylceramide B (C26) [Golgi] + 1-phosphatidyl-1D-myo-inositol (1-18:0, 2-16:1) [Golgi membrane] → inositol phosphomannosylinositol phosphoceramide B (C26) [Golgi] + diglyceride (1-18:0, 2-16:1) [Golgi membrane]
   Genes: IPT1 [YDR072C]
   Evidence: PMID 18296751, 9368028

44. inositolphosphotransferase (PI (1-18:1, 2-16:1) MIPC-B (C26)) (r_3391), EC 2.-.-.-
   mannosylinositol phosphorylceramide B (C26) [Golgi] + 1-phosphatidyl-1D-myo-inositol (1-18:1, 2-16:1) [Golgi membrane] → inositol phosphomannosylinositol phosphoceramide B (C26) [Golgi] + diglyceride (1-18:1, 2-16:1) [Golgi membrane]
   Genes: IPT1 [YDR072C]
   Evidence: PMID 18296751, 9368028

45. inositolphosphotransferase (PI (1-16:0, 2-18:1) MIPC-B (C26)) (r_3392), EC 2.-.-.-
   mannosylinositol phosphorylceramide B (C26) [Golgi] + 1-phosphatidyl-1D-myo-inositol (1-16:0, 2-18:1) [Golgi membrane] → inositol phosphomannosylinositol phosphoceramide B (C26) [Golgi] + diglyceride (1-16:0, 2-18:1) [Golgi membrane]
   Genes: IPT1 [YDR072C]
   Evidence: PMID 18296751, 9368028

46. inositolphosphotransferase (PI (1-16:1, 2-18:1) MIPC-B (C26)) (r_3393), EC 2.-.-.-
   mannosylinositol phosphorylceramide B (C26) [Golgi] + 1-phosphatidyl-1D-myo-inositol (1-16:1, 2-18:1) [Golgi membrane] → inositol phosphomannosylinositol phosphoceramide B (C26) [Golgi] + diglyceride (1-16:1, 2-18:1) [Golgi membrane]
   Genes: IPT1 [YDR072C]
   Evidence: PMID 18296751, 9368028

47. inositolphosphotransferase (PI (1-18:0, 2-18:1) MIPC-B (C26)) (r_3394), EC 2.-.-.-
   mannosylinositol phosphorylceramide B (C26) [Golgi] + 1-phosphatidyl-1D-myo-inositol (1-18:0, 2-18:1) [Golgi membrane] → inositol phosphomannosylinositol phosphoceramide B (C26) [Golgi] + diglyceride (1-18:0, 2-18:1) [Golgi membrane]
   Genes: IPT1 [YDR072C]
   Evidence: PMID 18296751, 9368028

48. inositolphosphotransferase (PI (1-18:1, 2-18:1) MIPC-B (C26)) (r_3395), EC 2.-.-.-
   mannosylinositol phosphorylceramide B (C26) [Golgi] + 1-phosphatidyl-1D-myo-inositol (1-18:1, 2-18:1) [Golgi membrane] → inositol phosphomannosylinositol phosphoceramide B (C26) [Golgi] + diglyceride (1-18:1, 2-18:1) [Golgi membrane]
   Genes: IPT1 [YDR072C]
   Evidence: PMID 18296751, 9368028

49. inositolphosphotransferase (PI (1-16:0, 2-16:1) MIPC-C (C24)) (r_3396), EC 2.-.-.-
   mannosylinositol phosphorylceramide C (C24) [Golgi] + 1-phosphatidyl-1D-myo-inositol (1-16:0, 2-16:1) [Golgi membrane] → inositol phosphomannosylinositol phosphoceramide C (C24) [Golgi] + diglyceride (1-16:0, 2-16:1) [Golgi membrane]
   Genes: IPT1 [YDR072C]
   Evidence: PMID 18296751, 9368028

50. inositolphosphotransferase (PI (1-16:1, 2-16:1) MIPC-C (C24)) (r_3397), EC 2.-.-.-
   mannosylinositol phosphorylceramide C (C24) [Golgi] + 1-phosphatidyl-1D-myo-inositol (1-16:1, 2-16:1) [Golgi membrane] → inositol phosphomannosylinositol phosphoceramide C (C24) [Golgi] + diglyceride (1-16:1, 2-16:1) [Golgi membrane]
   Genes: IPT1 [YDR072C]
   Evidence: PMID 18296751, 9368028

51. inositolphosphotransferase (PI (1-18:0, 2-16:1) MIPC-C (C24)) (r_3398), EC 2.-.-.-
   mannosylinositol phosphorylceramide C (C24) [Golgi] + 1-phosphatidyl-1D-myo-inositol (1-18:0, 2-16:1) [Golgi membrane] → inositol phosphomannosylinositol phosphoceramide C (C24) [Golgi] + diglyceride (1-18:0, 2-16:1) [Golgi membrane]
   Genes: IPT1 [YDR072C]
   Evidence: PMID 18296751, 9368028

52. inositolphosphotransferase (PI (1-18:1, 2-16:1) MIPC-C (C24)) (r_3399), EC 2.-.-.-
   mannosylinositol phosphorylceramide C (C24) [Golgi] + 1-phosphatidyl-1D-myo-inositol (1-18:1, 2-16:1) [Golgi membrane] → inositol phosphomannosylinositol phosphoceramide C (C24) [Golgi] + diglyceride (1-18:1, 2-16:1) [Golgi membrane]
   Genes: IPT1 [YDR072C]
   Evidence: PMID 18296751, 9368028

53. inositolphosphotransferase (PI (1-16:0, 2-18:1) MIPC-C (C24)) (r_3400), EC 2.-.-.-
   mannosylinositol phosphorylceramide C (C24) [Golgi] + 1-phosphatidyl-1D-myo-inositol (1-16:0, 2-18:1) [Golgi membrane] → inositol phosphomannosylinositol phosphoceramide C (C24) [Golgi] + diglyceride (1-16:0, 2-18:1) [Golgi membrane]
   Genes: IPT1 [YDR072C]
   Evidence: PMID 18296751, 9368028

54. inositolphosphotransferase (PI (1-16:1, 2-18:1) MIPC-C (C24)) (r_3401), EC 2.-.-.-
   mannosylinositol phosphorylceramide C (C24) [Golgi] + 1-phosphatidyl-1D-myo-inositol (1-16:1, 2-18:1) [Golgi membrane] → inositol phosphomannosylinositol phosphoceramide C (C24) [Golgi] + diglyceride (1-16:1, 2-18:1) [Golgi membrane]
   Genes: IPT1 [YDR072C]
   Evidence: PMID 18296751, 9368028

55. inositolphosphotransferase (PI (1-18:0, 2-18:1) MIPC-C (C24)) (r_3402), EC 2.-.-.-
   mannosylinositol phosphorylceramide C (C24) [Golgi] + 1-phosphatidyl-1D-myo-inositol (1-18:0, 2-18:1) [Golgi membrane] → inositol phosphomannosylinositol phosphoceramide C (C24) [Golgi] + diglyceride (1-18:0, 2-18:1) [Golgi membrane]
   Genes: IPT1 [YDR072C]
   Evidence: PMID 18296751, 9368028

56. inositolphosphotransferase (PI (1-18:1, 2-18:1) MIPC-C (C24)) (r_3403), EC 2.-.-.-
   mannosylinositol phosphorylceramide C (C24) [Golgi] + 1-phosphatidyl-1D-myo-inositol (1-18:1, 2-18:1) [Golgi membrane] → inositol phosphomannosylinositol phosphoceramide C (C24) [Golgi] + diglyceride (1-18:1, 2-18:1) [Golgi membrane]
   Genes: IPT1 [YDR072C]
   Evidence: PMID 18296751, 9368028

57. inositolphosphotransferase (PI (1-16:0, 2-16:1) MIPC-C (C26)) (r_3404), EC 2.-.-.-
   mannosylinositol phosphorylceramide C (C26) [Golgi] + 1-phosphatidyl-1D-myo-inositol (1-16:0, 2-16:1) [Golgi membrane] → inositol phosphomannosylinositol phosphoceramide C (C26) [Golgi] + diglyceride (1-16:0, 2-16:1) [Golgi membrane]
   Genes: IPT1 [YDR072C]
   Evidence: PMID 18296751, 9368028

58. inositolphosphotransferase (PI (1-16:1, 2-16:1) MIPC-C (C26)) (r_3405), EC 2.-.-.-
   mannosylinositol phosphorylceramide C (C26) [Golgi] + 1-phosphatidyl-1D-myo-inositol (1-16:1, 2-16:1) [Golgi membrane] → inositol phosphomannosylinositol phosphoceramide C (C26) [Golgi] + diglyceride (1-16:1, 2-16:1) [Golgi membrane]
   Genes: IPT1 [YDR072C]
   Evidence: PMID 18296751, 9368028

59. inositolphosphotransferase (PI (1-18:0, 2-16:1) MIPC-C (C26)) (r_3406), EC 2.-.-.-
   mannosylinositol phosphorylceramide C (C26) [Golgi] + 1-phosphatidyl-1D-myo-inositol (1-18:0, 2-16:1) [Golgi membrane] → inositol phosphomannosylinositol phosphoceramide C (C26) [Golgi] + diglyceride (1-18:0, 2-16:1) [Golgi membrane]
   Genes: IPT1 [YDR072C]
   Evidence: PMID 18296751, 9368028

60. inositolphosphotransferase (PI (1-18:1, 2-16:1) MIPC-C (C26)) (r_3407), EC 2.-.-.-
   mannosylinositol phosphorylceramide C (C26) [Golgi] + 1-phosphatidyl-1D-myo-inositol (1-18:1, 2-16:1) [Golgi membrane] → inositol phosphomannosylinositol phosphoceramide C (C26) [Golgi] + diglyceride (1-18:1, 2-16:1) [Golgi membrane]
   Genes: IPT1 [YDR072C]
   Evidence: PMID 18296751, 9368028

61. inositolphosphotransferase (PI (1-16:0, 2-18:1) MIPC-C (C26)) (r_3408), EC 2.-.-.-
   mannosylinositol phosphorylceramide C (C26) [Golgi] + 1-phosphatidyl-1D-myo-inositol (1-16:0, 2-18:1) [Golgi membrane] → inositol phosphomannosylinositol phosphoceramide C (C26) [Golgi] + diglyceride (1-16:0, 2-18:1) [Golgi membrane]
   Genes: IPT1 [YDR072C]
   Evidence: PMID 18296751, 9368028

62. inositolphosphotransferase (PI (1-16:1, 2-18:1) MIPC-C (C26)) (r_3409), EC 2.-.-.-
   mannosylinositol phosphorylceramide C (C26) [Golgi] + 1-phosphatidyl-1D-myo-inositol (1-16:1, 2-18:1) [Golgi membrane] → inositol phosphomannosylinositol phosphoceramide C (C26) [Golgi] + diglyceride (1-16:1, 2-18:1) [Golgi membrane]
   Genes: IPT1 [YDR072C]
   Evidence: PMID 18296751, 9368028

63. inositolphosphotransferase (PI (1-18:0, 2-18:1) MIPC-C (C26)) (r_3410), EC 2.-.-.-
   mannosylinositol phosphorylceramide C (C26) [Golgi] + 1-phosphatidyl-1D-myo-inositol (1-18:0, 2-18:1) [Golgi membrane] → inositol phosphomannosylinositol phosphoceramide C (C26) [Golgi] + diglyceride (1-18:0, 2-18:1) [Golgi membrane]
   Genes: IPT1 [YDR072C]
   Evidence: PMID 18296751, 9368028

64. inositolphosphotransferase (PI (1-18:1, 2-18:1) MIPC-C (C26)) (r_3411), EC 2.-.-.-
   mannosylinositol phosphorylceramide C (C26) [Golgi] + 1-phosphatidyl-1D-myo-inositol (1-18:1, 2-18:1) [Golgi membrane] → inositol phosphomannosylinositol phosphoceramide C (C26) [Golgi] + diglyceride (1-18:1, 2-18:1) [Golgi membrane]
   Genes: IPT1 [YDR072C]
   Evidence: PMID 18296751, 9368028

65. inositolphosphotransferase (PI (1-16:0, 2-16:1) MIPC-D (C24)) (r_3412), EC 2.-.-.-
   mannosylinositol phosphorylceramide D (C24) [Golgi] + 1-phosphatidyl-1D-myo-inositol (1-16:0, 2-16:1) [Golgi membrane] → inositol phosphomannosylinositol phosphoceramide D (C24) [Golgi] + diglyceride (1-16:0, 2-16:1) [Golgi membrane]
   Genes: IPT1 [YDR072C]
   Evidence: PMID 18296751, 9368028

66. inositolphosphotransferase (PI (1-16:1, 2-16:1) MIPC-D (C24)) (r_3413), EC 2.-.-.-
   mannosylinositol phosphorylceramide D (C24) [Golgi] + 1-phosphatidyl-1D-myo-inositol (1-16:1, 2-16:1) [Golgi membrane] → inositol phosphomannosylinositol phosphoceramide D (C24) [Golgi] + diglyceride (1-16:1, 2-16:1) [Golgi membrane]
   Genes: IPT1 [YDR072C]
   Evidence: PMID 18296751, 9368028

67. inositolphosphotransferase (PI (1-18:0, 2-16:1) MIPC-D (C24)) (r_3414), EC 2.-.-.-
   mannosylinositol phosphorylceramide D (C24) [Golgi] + 1-phosphatidyl-1D-myo-inositol (1-18:0, 2-16:1) [Golgi membrane] → inositol phosphomannosylinositol phosphoceramide D (C24) [Golgi] + diglyceride (1-18:0, 2-16:1) [Golgi membrane]
   Genes: IPT1 [YDR072C]
   Evidence: PMID 18296751, 9368028

68. inositolphosphotransferase (PI (1-18:1, 2-16:1) MIPC-D (C24)) (r_3415), EC 2.-.-.-
   mannosylinositol phosphorylceramide D (C24) [Golgi] + 1-phosphatidyl-1D-myo-inositol (1-18:1, 2-16:1) [Golgi membrane] → inositol phosphomannosylinositol phosphoceramide D (C24) [Golgi] + diglyceride (1-18:1, 2-16:1) [Golgi membrane]
   Genes: IPT1 [YDR072C]
   Evidence: PMID 18296751, 9368028

69. inositolphosphotransferase (PI (1-16:0, 2-18:1) MIPC-D (C24)) (r_3416), EC 2.-.-.-
   mannosylinositol phosphorylceramide D (C24) [Golgi] + 1-phosphatidyl-1D-myo-inositol (1-16:0, 2-18:1) [Golgi membrane] → inositol phosphomannosylinositol phosphoceramide D (C24) [Golgi] + diglyceride (1-16:0, 2-18:1) [Golgi membrane]
   Genes: IPT1 [YDR072C]
   Evidence: PMID 18296751, 9368028

70. inositolphosphotransferase (PI (1-16:1, 2-18:1) MIPC-D (C24)) (r_3417), EC 2.-.-.-
   mannosylinositol phosphorylceramide D (C24) [Golgi] + 1-phosphatidyl-1D-myo-inositol (1-16:1, 2-18:1) [Golgi membrane] → inositol phosphomannosylinositol phosphoceramide D (C24) [Golgi] + diglyceride (1-16:1, 2-18:1) [Golgi membrane]
   Genes: IPT1 [YDR072C]
   Evidence: PMID 18296751, 9368028

71. inositolphosphotransferase (PI (1-18:0, 2-18:1) MIPC-D (C24)) (r_3418), EC 2.-.-.-
   mannosylinositol phosphorylceramide D (C24) [Golgi] + 1-phosphatidyl-1D-myo-inositol (1-18:0, 2-18:1) [Golgi membrane] → inositol phosphomannosylinositol phosphoceramide D (C24) [Golgi] + diglyceride (1-18:0, 2-18:1) [Golgi membrane]
   Genes: IPT1 [YDR072C]
   Evidence: PMID 18296751, 9368028

72. inositolphosphotransferase (PI (1-18:1, 2-18:1) MIPC-D (C24)) (r_3419), EC 2.-.-.-
   mannosylinositol phosphorylceramide D (C24) [Golgi] + 1-phosphatidyl-1D-myo-inositol (1-18:1, 2-18:1) [Golgi membrane] → inositol phosphomannosylinositol phosphoceramide D (C24) [Golgi] + diglyceride (1-18:1, 2-18:1) [Golgi membrane]
   Genes: IPT1 [YDR072C]
   Evidence: PMID 18296751, 9368028

73. inositolphosphotransferase (PI (1-16:0, 2-16:1) MIPC-D (C26)) (r_3420), EC 2.-.-.-
   mannosylinositol phosphorylceramide D (C26) [Golgi] + 1-phosphatidyl-1D-myo-inositol (1-16:0, 2-16:1) [Golgi membrane] → inositol phosphomannosylinositol phosphoceramide D (C26) [Golgi] + diglyceride (1-16:0, 2-16:1) [Golgi membrane]
   Genes: IPT1 [YDR072C]
   Evidence: PMID 18296751, 9368028

74. inositolphosphotransferase (PI (1-16:1, 2-16:1) MIPC-D (C26)) (r_3421), EC 2.-.-.-
   mannosylinositol phosphorylceramide D (C26) [Golgi] + 1-phosphatidyl-1D-myo-inositol (1-16:1, 2-16:1) [Golgi membrane] → inositol phosphomannosylinositol phosphoceramide D (C26) [Golgi] + diglyceride (1-16:1, 2-16:1) [Golgi membrane]
   Genes: IPT1 [YDR072C]
   Evidence: PMID 18296751, 9368028

75. inositolphosphotransferase (PI (1-18:0, 2-16:1) MIPC-D (C26)) (r_3422), EC 2.-.-.-
   mannosylinositol phosphorylceramide D (C26) [Golgi] + 1-phosphatidyl-1D-myo-inositol (1-18:0, 2-16:1) [Golgi membrane] → inositol phosphomannosylinositol phosphoceramide D (C26) [Golgi] + diglyceride (1-18:0, 2-16:1) [Golgi membrane]
   Genes: IPT1 [YDR072C]
   Evidence: PMID 18296751, 9368028

76. inositolphosphotransferase (PI (1-18:1, 2-16:1) MIPC-D (C26)) (r_3423), EC 2.-.-.-
   mannosylinositol phosphorylceramide D (C26) [Golgi] + 1-phosphatidyl-1D-myo-inositol (1-18:1, 2-16:1) [Golgi membrane] → inositol phosphomannosylinositol phosphoceramide D (C26) [Golgi] + diglyceride (1-18:1, 2-16:1) [Golgi membrane]
   Genes: IPT1 [YDR072C]
   Evidence: PMID 18296751, 9368028

77. inositolphosphotransferase (PI (1-16:0, 2-18:1) MIPC-D (C26)) (r_3424), EC 2.-.-.-
   mannosylinositol phosphorylceramide D (C26) [Golgi] + 1-phosphatidyl-1D-myo-inositol (1-16:0, 2-18:1) [Golgi membrane] → inositol phosphomannosylinositol phosphoceramide D (C26) [Golgi] + diglyceride (1-16:0, 2-18:1) [Golgi membrane]
   Genes: IPT1 [YDR072C]
   Evidence: PMID 18296751, 9368028

78. inositolphosphotransferase (PI (1-16:1, 2-18:1) MIPC-D (C26)) (r_3425), EC 2.-.-.-
   mannosylinositol phosphorylceramide D (C26) [Golgi] + 1-phosphatidyl-1D-myo-inositol (1-16:1, 2-18:1) [Golgi membrane] → inositol phosphomannosylinositol phosphoceramide D (C26) [Golgi] + diglyceride (1-16:1, 2-18:1) [Golgi membrane]
   Genes: IPT1 [YDR072C]
   Evidence: PMID 18296751, 9368028

79. inositolphosphotransferase (PI (1-18:0, 2-18:1) MIPC-D (C26)) (r_3426), EC 2.-.-.-
   mannosylinositol phosphorylceramide D (C26) [Golgi] + 1-phosphatidyl-1D-myo-inositol (1-18:0, 2-18:1) [Golgi membrane] → inositol phosphomannosylinositol phosphoceramide D (C26) [Golgi] + diglyceride (1-18:0, 2-18:1) [Golgi membrane]
   Genes: IPT1 [YDR072C]
   Evidence: PMID 18296751, 9368028

80. inositolphosphotransferase (PI (1-18:1, 2-18:1) MIPC-D (C26)) (r_3427), EC 2.-.-.-
   mannosylinositol phosphorylceramide D (C26) [Golgi] + 1-phosphatidyl-1D-myo-inositol (1-18:1, 2-18:1) [Golgi membrane] → inositol phosphomannosylinositol phosphoceramide D (C26) [Golgi] + diglyceride (1-18:1, 2-18:1) [Golgi membrane]
   Genes: IPT1 [YDR072C]
   Evidence: PMID 18296751, 9368028